A KEGG organism pathway
Organism: Pandoraea sp. XJJ-1 (Prokaryotes > Bacteria > Betaproteobacteria > Pandoraea)
Projected from a reference pathway through KEGG orthologs, so not all of it need apply to this organism.
Only part of this genome's gene assignments is listed here.

Reaction sequence 1:
Step 1: Nitrate <=> Nitrite. Nitrite + Acceptor + H2O <=> Nitrate + Reduced acceptor (R00798, EC 1.7.99.-). Catalysed by nitrate reductase / nitrite oxidoreductase, beta subunit: narH (OYT13_12190); nitrate reductase gamma subunit: narI (OYT13_12180).
Step 2: Nitrite => Ammonia. Ammonia + 3 NAD+ + 2 H2O <=> Nitrite + 3 NADH + 3 H+ (R00787, EC 1.7.1.4). Catalysed by nitrite reductase [NAD(P)H] small subunit: nirD (OYT13_18460); nitrite reductase [NAD(P)H] large subunit: nirB (OYT13_18465). Alternatively: Ammonia + 3 NADP+ + 2 H2O <=> Nitrite + 3 NADPH + 3 H+ (R00789, EC 1.7.1.4). Catalysed by nitrite reductase [NAD(P)H] small subunit: nirD; nitrite reductase [NAD(P)H] large subunit: nirB.

Further reactions:
- Nitrate => Nitrite. Nitrate + Hydroquinone <=> Nitrite + Quinone + H2O (R09497, EC 1.7.5.1). Catalysed by nitrate reductase / nitrite oxidoreductase, beta subunit: narH; nitrate reductase gamma subunit: narI.
- Ammonia => L-Glutamine. ATP + L-Glutamate + Ammonia <=> ADP + Orthophosphate + L-Glutamine (R00253, EC 6.3.1.2). Catalysed by glutamine synthetase: glnA (OYT13_09530).
- CO2 => HCO3-. HCO3- + H+ <=> CO2 + H2O (R10092, EC 4.2.1.1). Catalysed by carbonic anhydrase: can (OYT13_01915).
- HCO3- + Cyanate => Carbamate. Cyanate + H+ + HCO3- <=> CO2 + Carbamate (R03546, EC 4.2.1.104). Catalysed by cyanate lyase: cynS (OYT13_07265).

Other genes on the map:
- ntrB (OYT13_07275): nitrate/nitrite transport system permease protein [K15577]

The pathway described above: Nitrogen metabolism - Pandoraea sp. XJJ-1
KEGG pathway panx00910
Class: Metabolism > Energy metabolism

Modules complete in this genome:
- Assimilatory nitrate reduction, nitrate => ammonia (M00531)
